Cardiolipin Biosynthesis CL(14:1(11Z)/15:1(9Z)/18:1(9Z)/25:1(11Z)) (SMP0009101, PW009959)

Organism: Saccharomyces cerevisiae
Category: Metabolite Pathway / Metabolic

Summary
The biosynthesis of cardiolipin (CL) begins in the endoplasmic reticulum. Glycerone phosphate interacts with an NADPH resulting in the release of NADP and glycerol 3-phosphate. Glycerol 3-phosphate reacts with glycerol-3-phosphate O-acyltransferase resulting in the release of 1-acyl-sn-glycerol 3-phosphate (lysophosphatidic acid or LysoPA). The resulting compound reacts with an acyl-CoA via lysophosphatidate acyltransferase, resulting in the release of a phosphatidic acid (PA or 1,2-diacyl-sn-glycerol 3-phosphate). Phosphatidic acid is transported to the mitochondrial outer membrane. Once in, it gets transported into the mitochondrial inner membrane. The phosphatidic acid reacts with cytidine triphosphate through a phosphatidate cytidyltransferase resulting in the release of a CDP-diacylglycerol (CDP-DG). The resulting compound reacts with a glycerol 3-phosphate through a CDP-diacylglycerol-glycerol-3-phosphate 3-phosphatidyltransferase resulting in the release of cytidine monophosphate and phosphatidylglycerophosphate (PGP). PGP reacts with phosphatidylglycerophosphatase GEP4 resulting in the release of phosphatidylglycerol (PG). PG reacts with a CDP-DG through a cardiolipin synthase resulting in the release of CL and cytidine monophosphate. Cardiolipin remodelling begins with the removal of an acyl chain to form 1-monolysocardiolipin (1-MLCL) via the lipase Cld1p. This is followed by the enzyme Taz1p transferring an acyl chain from a phospholipid (e.g. phosphatidylcholine) to reform cardiolipin.

Steps
1. Hydrogen Ion + Glycerone phosphate + NADPH => NADP + Glycerol 3-phosphate
2. (2E)-Hexadecenoyl-CoA + Glycerol 3-phosphate => Coenzyme A + 1-palmitoylglycerol 3-phosphate; catalysed by Glycerol-3-phosphate O-acyltransferase (GPT2, SCT1)
3. Palmityl-CoA + 1-palmitoylglycerol 3-phosphate => Coenzyme A + PA(14:1(11Z)/15:1(9Z)); catalysed by oleoyl-CoA: lysophosphatidate acyltransferase (LOA1, ALE1, TGL4, SLC1, TGL5)
4. Transport: PA(14:1(11Z)/15:1(9Z)) [Mitochondrial Outer Membrane] => PA(14:1(11Z)/15:1(9Z)) [Inner Membrane]; transporter: Ups1/Mdm35p heterodimer (UPS1, MDM35)
5. Transport: PA(14:1(11Z)/15:1(9Z)) [Endoplasmic Reticulum] => PA(14:1(11Z)/15:1(9Z)) [Mitochondrial Outer Membrane]; transporter: ERMES COMPLEX (MMM1, MDM12, MDM10, MDM34)
6. PA(14:1(11Z)/15:1(9Z)) + Cytidine triphosphate + Hydrogen Ion => CDP-DG(14:1(11Z)/15:1(9Z)) + Pyrophosphate; catalysed by Phosphatidate cytidylyltransferase (CDS1, TAM41); EC 2.7.7.41
7. CDP-DG(14:1(11Z)/15:1(9Z)) + Glycerol 3-phosphate => Cytidine monophosphate + PGP(16:0/16:0) + Hydrogen Ion; catalysed by CDP-diacylglycerol--glycerol-3-phosphate 3-phosphatidyltransferase (PGS1); EC 2.7.8.5
8. Water + PGP(16:0/16:0) => PG(16:0/16:0) + Phosphate; catalysed by Phosphatidylglycerophosphatase GEP4, mitochondrial (GEP4); EC 3.1.3.27
9. PG(16:0/16:0) + CDP-DG(18:1(9Z)/25:1(11Z)) => Cytidine monophosphate + Hydrogen Ion + CL(14:1(11Z)/15:1(9Z)/18:1(9Z)/25:1(11Z)); catalysed by Cardiolipin synthase (CMP-forming) (CRD1); EC 2.7.8.41
10. CL(14:1(11Z)/15:1(9Z)/18:1(9Z)/25:1(11Z)) => CL(14:1(11Z)/15:1(9Z)/18:1(9Z)/25:1(11Z)) (the change is not specified)
11. CL(14:1(11Z)/15:1(9Z)/18:1(9Z)/25:1(11Z)) => 1-MLCL(0:0/16:0/16:0/16:0); catalysed by lipase Cldp1 (CENPK1137D_3078)
12. 1-MLCL(0:0/16:0/16:0/16:0) => 2-MLCL(16:0/16:0/16:0/0:0)
13. 2-MLCL(16:0/16:0/16:0/0:0) => 2-MLCL(16:0/16:0/16:0/0:0) (the change is not specified)
14. 2-MLCL(16:0/16:0/16:0/0:0) => CL(14:1(11Z)/15:1(9Z)/18:1(9Z)/25:1(11Z)); catalysed by transacylase Taz1p (CENPK1137D_1833)

Proteins
Glycerol-3-phosphate O-acyltransferase 2 (GPT2, P36148); Glycerol-3-phosphate O-acyltransferase 1 (SCT1, P32784); acyl-CoA:lyso-phospholipid acyltransferase (ALE1, Q08548); Probable 1-acyl-sn-glycerol-3-phosphate acyltransferase (SLC1, P33333); Lipase 4 (TGL4, P36165); Lysophosphatidic acid:oleoyl-CoA acyltransferase 1 (LOA1, Q06508); Lipase 5 (TGL5, Q12043); CDP-diacylglycerol--glycerol-3-phosphate 3-phosphatidyltransferase (PGS1, P25578); Phosphatidate cytidylyltransferase, mitochondrial (TAM41, P53230); Phosphatidylglycerophosphatase GEP4, mitochondrial (GEP4, P38812); Protein UPS1, mitochondrial (UPS1, Q05776); Mitochondrial distribution and morphology protein 34 (MDM34, P53083); Phosphatidate cytidylyltransferase (CDS1, P38221); Mitochondrial distribution and morphology protein 35 (MDM35, O60200); Maintenance of mitochondrial morphology protein 1 (MMM1, P41800); Mitochondrial distribution and morphology protein 10 (MDM10, P18409); Mitochondrial distribution and morphology protein 12 (MDM12, Q92328); Cardiolipin synthase (CMP-forming) (CRD1, Q07560); lipase Cldp1 (CENPK1137D_3078, N1P9W4); transacylase Taz1p (CENPK1137D_1833, N1NWI7)

Metabolites
(2E)-Hexadecenoyl-CoA; 1-MLCL(0:0/16:0/16:0/16:0); 1-palmitoylglycerol 3-phosphate; 2-MLCL(16:0/16:0/16:0/0:0); CDP-DG(14:1(11Z)/15:1(9Z)); CDP-DG(18:1(9Z)/25:1(11Z)); CL(14:1(11Z)/15:1(9Z)/18:1(9Z)/25:1(11Z)); Coenzyme A; Cytidine monophosphate; Cytidine triphosphate; Glycerol 3-phosphate; Glycerone phosphate; Hydrogen Ion; NADP; NADPH; PA(14:1(11Z)/15:1(9Z)); PG(16:0/16:0); PGP(16:0/16:0); Palmityl-CoA; Phosphate; Pyrophosphate; Water

References
PMID 8196651, PMID 7961476, PMID 15210723, PMID 7476212, PMID 8789261, PMID 9169874, PMID 11544256, PMID 8196765, PMID 24374639, PMID 7608137, PMID 1332308, PMID 8972579, PMID 8203164